Pathway: Biosynthesis of cofactors - Aliivibrio fischeri MJ11 (part 2 of 2)
KEGG pathway vfm01240
Organism: Aliivibrio fischeri MJ11 (Prokaryotes > Bacteria > other Gammaproteobacteria > Aliivibrio)
Projected from a reference pathway through KEGG orthologs, so not all of it need apply to this organism.

## Biotin biosynthesis, pimeloyl-ACP/CoA => biotin (module M00123, complete in this genome)
(1) Pimeloyl-[acyl-carrier protein] => 8-Amino-7-oxononanoate. Pimeloyl-[acyl-carrier protein] + L-Alanine <=> 8-Amino-7-oxononanoate + Acyl-carrier protein + CO2 (R10124, EC 2.3.1.47). Catalysed by 8-amino-7-oxononanoate synthase: bioF (VFMJ11_A0869).
(2) New starting compound: Pimeloyl-CoA => 8-Amino-7-oxononanoate. Pimeloyl-CoA + L-Alanine <=> 8-Amino-7-oxononanoate + CoA + CO2 (R03210, EC 2.3.1.47). Catalysed by 8-amino-7-oxononanoate synthase: bioF.
(3) 8-Amino-7-oxononanoate => 7,8-Diaminononanoate. S-Adenosyl-L-methionine + 8-Amino-7-oxononanoate <=> S-Adenosyl-4-methylthio-2-oxobutanoate + 7,8-Diaminononanoate (R03231, EC 2.6.1.62). Catalysed by adenosylmethionine---8-amino-7-oxononanoate aminotransferase: bioA (VFMJ11_A0871).
(4) 7,8-Diaminononanoate => Dethiobiotin. ATP + 7,8-Diaminononanoate + CO2 <=> ADP + Orthophosphate + Dethiobiotin (R03182, EC 6.3.3.3). Catalysed by dethiobiotin synthetase: bioD (VFMJ11_A0867).
(5) Dethiobiotin => Biotin. Dethiobiotin + Sulfur donor + 2 S-Adenosyl-L-methionine + 2 e- + 2 H+ <=> Biotin + 2 L-Methionine + 2 5'-Deoxyadenosine (R01078, EC 2.8.1.6). Catalysed by biotin synthase: bioB (VFMJ11_A0870).

## Molybdenum cofactor biosynthesis, GTP => molybdenum cofactor (module M00880, complete in this genome)
(1) GTP => (8S)-3',8-Cyclo-7,8-dihydroguanosine 5'-triphosphate. GTP + S-Adenosyl-L-methionine + Reduced acceptor <=> (8S)-3',8-Cyclo-7,8-dihydroguanosine 5'-triphosphate + 5'-Deoxyadenosine + L-Methionine + Acceptor (R09394, EC 4.1.99.22). Catalysed by GTP 3',8-cyclase: moaA (VFMJ11_0981).
(2) (8S)-3',8-Cyclo-7,8-dihydroguanosine 5'-triphosphate => Precursor Z. (8S)-3',8-Cyclo-7,8-dihydroguanosine 5'-triphosphate + H2O <=> Precursor Z + Diphosphate (R11372, EC 4.6.1.17). Catalysed by cyclic pyranopterin monophosphate synthase: moaC (VFMJ11_0982).
(3) Precursor Z => Molybdopterin. Precursor Z + 2 Thiocarboxy-[sulfur-carrier protein] <=> Molybdopterin + 2 Sulfur-carrier protein (R09395, EC 2.8.1.12). Catalysed by molybdopterin synthase catalytic subunit: moaE (VFMJ11_0984).
(4) Molybdopterin => Adenylated molybdopterin. ATP + Molybdopterin <=> Diphosphate + Adenylated molybdopterin (R09726, EC 2.7.7.75). Catalysed by molybdopterin adenylyltransferase: VFMJ11_A0578.
(5) Adenylated molybdopterin => Molybdoenzyme molybdenum cofactor. Adenylated molybdopterin + Molybdate <=> Molybdoenzyme molybdenum cofactor + AMP + H2O (R09735, EC 2.10.1.1). Catalysed by molybdopterin molybdotransferase: VFMJ11_1490, VFMJ11_1718.

## Adenine ribonucleotide biosynthesis, IMP => ADP,ATP (module M00049, complete in this genome)
(1) IMP => N6-(1,2-Dicarboxyethyl)-AMP. GTP + IMP + L-Aspartate <=> GDP + Orthophosphate + N6-(1,2-Dicarboxyethyl)-AMP (R01135, EC 6.3.4.4). Catalysed by adenylosuccinate synthase: purA_1 (VFMJ11_1135), purA_2 (VFMJ11_2431).
(2) N6-(1,2-Dicarboxyethyl)-AMP => AMP. N6-(1,2-Dicarboxyethyl)-AMP <=> Fumarate + AMP (R01083, EC 4.3.2.2). Catalysed by adenylosuccinate lyase: purB (VFMJ11_1914).
(3) AMP => ADP. ATP + AMP <=> 2 ADP (R00127, EC 2.7.4.3). Catalysed by adenylate kinase: VFMJ11_0830.
(4) ADP => ATP. ATP + NDP <=> ADP + Nucleoside triphosphate (R00331, EC 2.7.4.6). Catalysed by nucleoside-diphosphate kinase: VFMJ11_0639.

## C1-unit interconversion, prokaryotes (module M00140, complete in this genome)
(1) Tetrahydrofolate => 5,10-Methylenetetrahydrofolate. 5,10-Methylenetetrahydrofolate + Glycine + H2O <=> Tetrahydrofolate + L-Serine (R00945, EC 2.1.2.1). Catalysed by glycine hydroxymethyltransferase: glyA (VFMJ11_0715).
(2) 5,10-Methylenetetrahydrofolate <=> 5,10-Methenyltetrahydrofolate. 5,10-Methylenetetrahydrofolate + NADP+ <=> 5,10-Methenyltetrahydrofolate + NADPH (R01220, EC 1.5.1.5). Catalysed by methylenetetrahydrofolate dehydrogenase (NADP+) / methenyltetrahydrofolate cyclohydrolase: VFMJ11_1898.
(3) 5,10-Methenyltetrahydrofolate <=> 10-Formyltetrahydrofolate. 5,10-Methenyltetrahydrofolate + H2O <=> 10-Formyltetrahydrofolate + H+ (R01655, EC 3.5.4.9). Catalysed by methylenetetrahydrofolate dehydrogenase (NADP+) / methenyltetrahydrofolate cyclohydrolase: VFMJ11_1898.
(4) 10-Formyltetrahydrofolate => Tetrahydrofolate. Tetrahydrofolate + Formate + ATP <=> ADP + Orthophosphate + 10-Formyltetrahydrofolate (R00943, EC 6.3.4.3). Catalysed by formate--tetrahydrofolate ligase: fhs (VFMJ11_1925).

## Lipoic acid biosynthesis, plants and bacteria, octanoyl-ACP => dihydrolipoyl-E2/H (module M00881, complete in this genome)
(1) Octanoyl-[acp] => [Lipoyl-carrier protein E2]-N6-octanoyl-L-lysine. Octanoyl-[acp] + Lipoyl-carrier protein E2 <=> [Lipoyl-carrier protein E2]-N6-octanoyl-L-lysine + Acyl-carrier protein (R12427, EC 2.3.1.181). Catalysed by lipoyl(octanoyl) transferase: lipB (VFMJ11_0762).
(2) [Lipoyl-carrier protein E2]-N6-octanoyl-L-lysine => Enzyme N6-(dihydrolipoyl)lysine. [Lipoyl-carrier protein E2]-N6-octanoyl-L-lysine + [Fe-S] cluster scaffold protein carrying a [4Fe-4S]2+ cluster + 2 S-Adenosyl-L-methionine + 2 Reduced [2Fe-2S] ferredoxin + 8 H+ <=> Enzyme N6-(dihydrolipoyl)lysine + [Fe-S] cluster scaffold protein + 2 Hydrogen sulfide + 4 Fe2+ + 2 L-Methionine + 2 5'-Deoxyadenosine + 2 Oxidized [2Fe-2S] ferredoxin (R12423, EC 2.8.1.8). Catalysed by lipoyl synthase: lipA (VFMJ11_0761).
(3) From the substrate of step 1: Octanoyl-[acp] => [Glycine cleavage system H]-N6-octanoyl-L-lysine. Octanoyl-[acp] + Glycine cleavage system H <=> [Glycine cleavage system H]-N6-octanoyl-L-lysine + Acyl-carrier protein (R12428, EC 2.3.1.181). Catalysed by lipoyl(octanoyl) transferase: lipB.
(4) [Glycine cleavage system H]-N6-octanoyl-L-lysine => Dihydrolipoylprotein. [Glycine cleavage system H]-N6-octanoyl-L-lysine + [Fe-S] cluster scaffold protein carrying a [4Fe-4S]2+ cluster + 2 S-Adenosyl-L-methionine + 2 Reduced [2Fe-2S] ferredoxin + 8 H+ <=> Dihydrolipoylprotein + [Fe-S] cluster scaffold protein + 2 Hydrogen sulfide + 4 Fe2+ + 2 L-Methionine + 2 5'-Deoxyadenosine + 2 Oxidized [2Fe-2S] ferredoxin (R12424, EC 2.8.1.8). Catalysed by lipoyl synthase: lipA.

## Glutathione biosynthesis, glutamate => glutathione (module M00118, complete in this genome)
(1) L-Glutamate => gamma-L-Glutamyl-L-cysteine. ATP + L-Glutamate + L-Cysteine <=> ADP + Orthophosphate + gamma-L-Glutamyl-L-cysteine (R00894, EC 6.3.2.2). Catalysed by glutamate---cysteine ligase: gshA_1 (VFMJ11_0555), gshA_2 (VFMJ11_1027).
(2) gamma-L-Glutamyl-L-cysteine => Glutathione. ATP + gamma-L-Glutamyl-L-cysteine + Glycine <=> ADP + Orthophosphate + Glutathione (R00497, EC 6.3.2.3). Catalysed by glutathione synthase: gshB (VFMJ11_0435), VFMJ11_1030.

## Riboflavin biosynthesis, plants and bacteria, GTP => riboflavin/FMN/FAD (module M00125, partly present)
(1) GTP => 2,5-Diamino-6-(5-phospho-D-ribosylamino)pyrimidin-4(3H)-one. GTP + 4 H2O <=> Formate + 2,5-Diamino-6-(5-phospho-D-ribosylamino)pyrimidin-4(3H)-one + 2 Orthophosphate (R00425, EC 3.5.4.25). Catalysed by GTP cyclohydrolase II: VFMJ11_1267; 3,4-dihydroxy 2-butanone 4-phosphate synthase / GTP cyclohydrolase II: ribBA (VFMJ11_0722).
(2) 2,5-Diamino-6-(5-phospho-D-ribosylamino)pyrimidin-4(3H)-one => 5-Amino-6-(5'-phosphoribosylamino)uracil. 2,5-Diamino-6-(5-phospho-D-ribosylamino)pyrimidin-4(3H)-one + H2O <=> 5-Amino-6-(5'-phosphoribosylamino)uracil + Ammonia (R03459, EC 3.5.4.26). Catalysed by diaminohydroxyphosphoribosylaminopyrimidine deaminase / 5-amino-6-(5-phosphoribosylamino)uracil reductase: ribD (VFMJ11_0720).
(3) 5-Amino-6-(5'-phosphoribosylamino)uracil => 5-Amino-6-(5'-phospho-D-ribitylamino)uracil. 5-Amino-6-(5'-phospho-D-ribitylamino)uracil + NADP+ <=> 5-Amino-6-(5'-phosphoribosylamino)uracil + NADPH + H+ (R03458, EC 1.1.1.193). Catalysed by diaminohydroxyphosphoribosylaminopyrimidine deaminase / 5-amino-6-(5-phosphoribosylamino)uracil reductase: ribD.
(4) 5-Amino-6-(5'-phospho-D-ribitylamino)uracil => 5-Amino-6-(1-D-ribitylamino)uracil. Reaction R07280. No gene is listed for this step.
(5) New starting compound: D-Ribulose 5-phosphate => L-3,4-Dihydroxybutan-2-one 4-phosphate. D-Ribulose 5-phosphate <=> L-3,4-Dihydroxybutan-2-one 4-phosphate + Formate (R07281, EC 4.1.99.12). Catalysed by 3,4-dihydroxy 2-butanone 4-phosphate synthase / GTP cyclohydrolase II: ribBA.
(6) 5-Amino-6-(1-D-ribitylamino)uracil + L-3,4-Dihydroxybutan-2-one 4-phosphate => 6,7-Dimethyl-8-(D-ribityl)lumazine. 5-Amino-6-(1-D-ribitylamino)uracil + L-3,4-Dihydroxybutan-2-one 4-phosphate <=> 6,7-Dimethyl-8-(D-ribityl)lumazine + 2 H2O + Orthophosphate (R04457, EC 2.5.1.78). Catalysed by 6,7-dimethyl-8-ribityllumazine synthase: ribH (VFMJ11_0723).
(7) 6,7-Dimethyl-8-(D-ribityl)lumazine => Riboflavin. 2 6,7-Dimethyl-8-(D-ribityl)lumazine <=> Riboflavin + 5-Amino-6-(1-D-ribitylamino)uracil (R00066, EC 2.5.1.9). Catalysed by riboflavin synthase: ribE_1 (VFMJ11_0721), ribE_2 (VFMJ11_1506).
(8) Riboflavin => FMN. ATP + Riboflavin <=> ADP + FMN (R00549, EC 2.7.1.26). Catalysed by riboflavin kinase / FMN adenylyltransferase: ribF (VFMJ11_0465).
(9) FMN => FAD. ATP + FMN <=> Diphosphate + FAD (R00161, EC 2.7.7.2). Catalysed by riboflavin kinase / FMN adenylyltransferase: ribF.

## Pimeloyl-ACP biosynthesis, BioC-BioH pathway, malonyl-ACP => pimeloyl-ACP (module M00572, partly present)
(1) Malonyl-[acyl-carrier protein] => Malonyl-[acp] methyl ester. S-Adenosyl-L-methionine + Malonyl-[acyl-carrier protein] <=> S-Adenosyl-L-homocysteine + Malonyl-[acp] methyl ester (R09543, EC 2.1.1.197). Catalysed by malonyl-CoA O-methyltransferase: bioC (VFMJ11_A0868).
(2) Malonyl-[acp] methyl ester => 3-Ketoglutaryl-[acp] methyl ester. Malonyl-[acp] methyl ester + Malonyl-[acyl-carrier protein] <=> 3-Ketoglutaryl-[acp] methyl ester + CO2 + Acyl-carrier protein (R10115, EC 2.3.1.179, 2.3.1.41). Catalysed by 3-oxoacyl-[acyl-carrier-protein] synthase I: VFMJ11_0895, VFMJ11_1826; 3-oxoacyl-[acyl-carrier-protein] synthase II: VFMJ11_0898, fabF (VFMJ11_1865).
(3) 3-Ketoglutaryl-[acp] methyl ester => 3-Hydroxyglutaryl-[acp] methyl ester. 3-Ketoglutaryl-[acp] methyl ester + NADPH + H+ <=> 3-Hydroxyglutaryl-[acp] methyl ester + NADP+ (R10116, EC 1.1.1.100). Catalysed by 3-oxoacyl-[acyl-carrier protein] reductase: VFMJ11_0897, fabG (VFMJ11_1867).
(4) 3-Hydroxyglutaryl-[acp] methyl ester => Enoylglutaryl-[acp] methyl ester. 3-Hydroxyglutaryl-[acp] methyl ester <=> Enoylglutaryl-[acp] methyl ester + H2O (R10117, EC 4.2.1.59). Catalysed by 3-hydroxyacyl-[acyl-carrier-protein] dehydratase: fabZ (VFMJ11_2085).
(5) Enoylglutaryl-[acp] methyl ester => Glutaryl-[acp] methyl ester. Reaction R10118. No gene is listed for this step.
(6) Glutaryl-[acp] methyl ester => 3-Ketopimeloyl-[acp] methyl ester. Glutaryl-[acp] methyl ester + Malonyl-[acyl-carrier protein] <=> 3-Ketopimeloyl-[acp] methyl ester + CO2 + Acyl-carrier protein (R10119, EC 2.3.1.179, 2.3.1.41). Catalysed by 3-oxoacyl-[acyl-carrier-protein] synthase I: VFMJ11_0895, VFMJ11_1826; 3-oxoacyl-[acyl-carrier-protein] synthase II: VFMJ11_0898, fabF.
(7) 3-Ketopimeloyl-[acp] methyl ester => 3-Hydroxypimeloyl-[acp] methyl ester. 3-Ketopimeloyl-[acp] methyl ester + NADPH + H+ <=> 3-Hydroxypimeloyl-[acp] methyl ester + NADP+ (R10120, EC 1.1.1.100). Catalysed by 3-oxoacyl-[acyl-carrier protein] reductase: VFMJ11_0897, fabG.
(8) 3-Hydroxypimeloyl-[acp] methyl ester => Enoylpimeloyl-[acp] methyl ester. 3-Hydroxypimeloyl-[acp] methyl ester <=> Enoylpimeloyl-[acp] methyl ester + H2O (R10121, EC 4.2.1.59). Catalysed by 3-hydroxyacyl-[acyl-carrier-protein] dehydratase: fabZ.
(9) Enoylpimeloyl-[acp] methyl ester => Pimeloyl-[acyl-carrier protein] methyl ester. Reaction R10122. No gene is listed for this step.
(10) Pimeloyl-[acyl-carrier protein] methyl ester => Pimeloyl-[acyl-carrier protein]. Pimeloyl-[acyl-carrier protein] methyl ester + H2O <=> Pimeloyl-[acyl-carrier protein] + Methanol (R09725, EC 3.1.1.85). Catalysed by pimeloyl-[acyl-carrier protein] methyl ester esterase: bioH (VFMJ11_0116).

## Siroheme biosynthesis, glutamyl-tRNA => siroheme (module M00846, partly present)
(1) L-Glutamyl-tRNA(Glu) => (S)-4-Amino-5-oxopentanoate. Reaction R04109 (hemA), as in step 2 of module M00121.
(2) (S)-4-Amino-5-oxopentanoate => 5-Aminolevulinate. Reaction R02272 (hemL), as in step 3 of module M00121.
(3) 5-Aminolevulinate => Porphobilinogen. Reaction R00036 (hemB), as in step 4 of module M00121.
(4) Porphobilinogen => Hydroxymethylbilane. Reaction R00084 (hemC), as in step 5 of module M00121.
(5) Hydroxymethylbilane => Uroporphyrinogen III. Reaction R03165 (hemD), as in step 6 of module M00121.
(6) Uroporphyrinogen III => Precorrin 2. 2 S-Adenosyl-L-methionine + Uroporphyrinogen III <=> 2 S-Adenosyl-L-homocysteine + Precorrin 2 (R03194, EC 2.1.1.107). Catalysed by uroporphyrin-III C-methyltransferase: cobA (VFMJ11_0809); uroporphyrin-III C-methyltransferase: VFMJ11_0062.
(7) Precorrin 2 => Sirohydrochlorin. Precorrin 2 + NAD+ <=> Sirohydrochlorin + NADH + H+ (R03947, EC 1.3.1.76). Catalysed by precorrin-2 dehydrogenase: VFMJ11_1625.
(8) Sirohydrochlorin => Siroheme. Reaction R02864. No gene is listed for this step.

## Pantothenate biosynthesis, valine/L-aspartate => pantothenate (module M00119, partly present)
(1) L-Valine <=> 3-Methyl-2-oxobutanoic acid. L-Valine + 2-Oxoglutarate <=> 3-Methyl-2-oxobutanoic acid + L-Glutamate (R01214, EC 2.6.1.42). Catalysed by branched-chain amino acid aminotransferase: ilvE (VFMJ11_2693).
(2) 3-Methyl-2-oxobutanoic acid => 2-Dehydropantoate. 5,10-Methylenetetrahydrofolate + 3-Methyl-2-oxobutanoic acid + H2O <=> Tetrahydrofolate + 2-Dehydropantoate (R01226, EC 2.1.2.11). Catalysed by 3-methyl-2-oxobutanoate hydroxymethyltransferase: panB (VFMJ11_2283).
(3) 2-Dehydropantoate => (R)-Pantoate. (R)-Pantoate + NADP+ <=> 2-Dehydropantoate + NADPH + H+ (R02472, EC 1.1.1.169). Catalysed by 2-dehydropantoate 2-reductase: panE (VFMJ11_0738).
(4) New starting compound: L-Aspartate => beta-Alanine. Reaction R00489. No gene is listed for this step.
(5) (R)-Pantoate + beta-Alanine => Pantothenate. ATP + (R)-Pantoate + beta-Alanine <=> AMP + Diphosphate + Pantothenate (R02473, EC 6.3.2.1). Catalysed by pantoate--beta-alanine ligase: panC (VFMJ11_2284).

## Further reactions
  Cob(II)yrinate a,c diamide => Adenosyl cobyrinate a,c diamide. 2 ATP + 2 Cob(II)yrinate a,c diamide + [Reduced NADPH---hemoprotein reductase] <=> 2 Triphosphate + 2 Adenosyl cobyrinate a,c diamide + [Oxidized NADPH---hemoprotein reductase] (R12184, EC 2.5.1.17). Catalysed by cob(I)alamin adenosyltransferase: cobO (VFMJ11_1877).
  Adenosyl cobyrinate a,c diamide => Adenosyl cobyrinate hexaamide. Adenosyl cobyrinate a,c diamide + 4 L-Glutamine + 4 ATP + 4 H2O <=> Adenosyl cobyrinate hexaamide + 4 L-Glutamate + 4 Orthophosphate + 4 ADP (R05225, EC 6.3.5.10). Catalysed by adenosylcobyric acid synthase: cobQ (VFMJ11_A0326).
  Adenosyl cobyrinate hexaamide => Adenosyl cobinamide. ATP + Adenosyl cobyrinate hexaamide + (R)-1-Aminopropan-2-ol <=> ADP + Orthophosphate + Adenosyl cobinamide (R07302, EC 6.3.1.10). Catalysed by adenosylcobinamide-phosphate synthase: VFMJ11_2237.
  Adenosyl cobyrinate hexaamide => Adenosyl cobinamide phosphate. Adenosyl cobyrinate hexaamide + D-1-Aminopropan-2-ol O-phosphate + ATP <=> Adenosyl cobinamide phosphate + ADP + Orthophosphate (R06529, EC 6.3.1.10). Catalysed by adenosylcobinamide-phosphate synthase: VFMJ11_2237.
  Coproporphyrin III => Fe-coproporphyrin III. Fe-coproporphyrin III + 2 H+ <=> Coproporphyrin III + Fe2+ (R11329, EC 4.99.1.9). Catalysed by protoporphyrin/coproporphyrin ferrochelatase: hemH.
  D-Fructose 6-phosphate => D-Mannose 6-phosphate. D-Mannose 6-phosphate <=> D-Fructose 6-phosphate (R00772, EC 5.3.1.8). Catalysed by mannose-6-phosphate isomerase: manA (VFMJ11_A0799).
  D-Glucose 1-phosphate => UDP-glucose. UTP + D-Glucose 1-phosphate <=> Diphosphate + UDP-glucose (R00289, EC 2.7.7.9). Catalysed by UTP--glucose-1-phosphate uridylyltransferase: galU (VFMJ11_0333).
  UDP-glucose => UDP-glucuronate. UDP-glucose + H2O + 2 NAD+ <=> UDP-glucuronate + 2 NADH + 2 H+ (R00286, EC 1.1.1.22). Catalysed by UDPglucose 6-dehydrogenase: VFMJ11_0190.
  8-Amino-7-(carboxyamino)nonanoate => Dethiobiotin. 8-Amino-7-(carboxyamino)nonanoate + ATP <=> Dethiobiotin + ADP + Orthophosphate (R12934, EC 6.3.3.3). Catalysed by dethiobiotin synthetase: bioD.
  Chorismate => 4-Amino-4-deoxychorismate. Chorismate + L-Glutamine <=> 4-Amino-4-deoxychorismate + L-Glutamate (R01716, EC 2.6.1.85). Catalysed by para-aminobenzoate synthetase component II: VFMJ11_2397; para-aminobenzoate synthetase component I: pabB (VFMJ11_1255).
  4-Amino-4-deoxychorismate => 4-Aminobenzoate. 4-Amino-4-deoxychorismate <=> 4-Aminobenzoate + Pyruvate (R05553, EC 4.1.3.38). Catalysed by 4-amino-4-deoxychorismate lyase: pabC (VFMJ11_1864).
  GTP => 7,8-Dihydroneopterin 3'-triphosphate. GTP + H2O <=> 7,8-Dihydroneopterin 3'-triphosphate + Formate (R00424, EC 3.5.4.16). Catalysed by GTP cyclohydrolase IA: folE.
  7,8-Dihydroneopterin 3'-triphosphate => 6-Pyruvoyltetrahydropterin. 7,8-Dihydroneopterin 3'-triphosphate <=> 6-Pyruvoyltetrahydropterin + Triphosphate (R04286, EC 4.2.3.12). Catalysed by 6-pyruvoyltetrahydropterin/6-carboxytetrahydropterin synthase: queD (VFMJ11_1240).
  4-Methyl-5-(2-phosphooxyethyl)thiazole + 4-Amino-5-hydroxymethyl-2-methylpyrimidine diphosphate => Thiamin monophosphate. 4-Amino-5-hydroxymethyl-2-methylpyrimidine diphosphate + 4-Methyl-5-(2-phosphooxyethyl)thiazole <=> Diphosphate + Thiamin monophosphate (R03223, EC 2.5.1.3). Catalysed by thiamine-phosphate pyrophosphorylase: thiE_2, thiE_1.
  NAD+ => NADP+. ATP + NAD+ <=> ADP + NADP+ (R00104, EC 2.7.1.23). Catalysed by NAD+ kinase: VFMJ11_2134.
  Dihydrofolate <=> Folate. Dihydrofolate + NAD+ <=> Folate + NADH + H+ (R02235, EC 1.5.1.3). Catalysed by dihydrofolate reductase: folA.
  Folate => Tetrahydrofolate. Tetrahydrofolate + 2 NAD+ <=> Folate + 2 NADH + 2 H+ (R00937, EC 1.5.1.3). Catalysed by dihydrofolate reductase: folA.
  Tetrahydrofolate <=> THF-L-glutamate. ATP + Tetrahydrofolate + L-Glutamate <=> ADP + Orthophosphate + THF-L-glutamate (R00942, EC 6.3.2.17). Catalysed by dihydrofolate synthase / folylpolyglutamate synthase: VFMJ11_1819.
  Folate => Tetrahydrofolate. Tetrahydrofolate + 2 NADP+ <=> Folate + 2 NADPH + 2 H+ (R00940, EC 1.5.1.3). Catalysed by dihydrofolate reductase: folA.
  Dihydrofolate <=> Folate. Dihydrofolate + NADP+ <=> Folate + NADPH + H+ (R02236, EC 1.5.1.3). Catalysed by dihydrofolate reductase: folA.
  UDP-glucuronate <=> UDP-D-galacturonate (R01385, EC 5.1.3.6). Catalysed by UDP-glucuronate 4-epimerase: VFMJ11_0184.
  Thiamine => 5-(2-Hydroxyethyl)-4-methylthiazole + 4-Amino-5-hydroxymethyl-2-methylpyrimidine. Thiamine + H2O <=> 4-Amino-5-hydroxymethyl-2-methylpyrimidine + 5-(2-Hydroxyethyl)-4-methylthiazole + H+ (R02133, EC 3.5.99.2). Catalysed by thiaminase (transcriptional activator TenA): VFMJ11_A0358.
  4-Amino-5-hydroxymethyl-2-methylpyrimidine => 4-Amino-2-methyl-5-(phosphooxymethyl)pyrimidine. ATP + 4-Amino-5-hydroxymethyl-2-methylpyrimidine <=> ADP + 4-Amino-2-methyl-5-(phosphooxymethyl)pyrimidine (R03471, EC 2.7.1.49). Catalysed by hydroxymethylpyrimidine/phosphomethylpyrimidine kinase: thiD.
  5-(2-Hydroxyethyl)-4-methylthiazole => 4-Methyl-5-(2-phosphooxyethyl)thiazole. ATP + 5-(2-Hydroxyethyl)-4-methylthiazole <=> ADP + 4-Methyl-5-(2-phosphooxyethyl)thiazole (R04448, EC 2.7.1.50). Catalysed by hydroxyethylthiazole kinase: thiM (VFMJ11_A0359).
  Enzyme N6-(dihydrolipoyl)lysine <=> Enzyme N6-(lipoyl)lysine. Enzyme N6-(dihydrolipoyl)lysine + NAD+ <=> Enzyme N6-(lipoyl)lysine + NADH + H+ (R07618, EC 1.8.1.4). Catalysed by dihydrolipoyl dehydrogenase: lpdA (VFMJ11_2292), VFMJ11_2413.
  Pyridoxal <=> Pyridoxal phosphate. ATP + Pyridoxal <=> ADP + Pyridoxal phosphate (R00174, EC 2.7.1.35). Catalysed by pyridoxine kinase: VFMJ11_2161.
  L-Methionine => S-Adenosyl-L-methionine. Orthophosphate + Diphosphate + S-Adenosyl-L-methionine <=> ATP + L-Methionine + H2O (R00177, EC 2.5.1.6). Catalysed by S-adenosylmethionine synthetase: metK (VFMJ11_0439).
  Cob(I)alamin => Cobamide coenzyme. ATP + Cob(I)alamin <=> Triphosphate + Cobamide coenzyme (R01492, EC 2.5.1.17). Catalysed by cob(I)alamin adenosyltransferase: cobO.
  Pyridoxine <=> Pyridoxine phosphate. ATP + Pyridoxine <=> ADP + Pyridoxine phosphate (R01909, EC 2.7.1.35). Catalysed by pyridoxine kinase: VFMJ11_2161.
  L-Cysteine => [Enzyme]-S-sulfanylcysteine. [Enzyme]-cysteine + L-Cysteine <=> [Enzyme]-S-sulfanylcysteine + L-Alanine (R07460, EC 2.8.1.7). Catalysed by cysteine desulfurase: iscS (VFMJ11_0631).
  7,8-Dihydrobiopterin => Tetrahydrobiopterin. Tetrahydrobiopterin + NADP+ <=> 7,8-Dihydrobiopterin + NADPH + H+ (R11765, EC 1.5.1.3). Catalysed by dihydrofolate reductase: folA.
  THF-polyglutamate <=> THF-polyglutamate. ATP + THF-polyglutamate(n) + L-Glutamate <=> ADP + Orthophosphate + THF-polyglutamate(n+1) (R04241, EC 6.3.2.17). Catalysed by dihydrofolate synthase / folylpolyglutamate synthase: VFMJ11_1819.

## Other genes on the map
  VFMJ11_0496: sterol binding protein [K24843]

## Modules complete in this genome
  Tetrahydrofolate biosynthesis, GTP => THF (M00126)
  Thiamine biosynthesis, prokaryotes, AIR (+ DXP/tyrosine) => TMP/TPP (M00127)
  Adenine ribonucleotide biosynthesis, IMP => ADP,ATP (M00049)
  De novo pyrimidine biosynthesis, glutamine (+ PRPP) => UMP (M00051)
  Pyrimidine ribonucleotide biosynthesis, UMP => UDP/UTP,CDP/CTP (M00052)
  C1-unit interconversion, prokaryotes (M00140)
  NAD biosynthesis, aspartate => quinolinate => NAD (M00115)
  Menaquinone biosynthesis, chorismate (+ polyprenyl-PP) => menaquinol (M00116)
  Ubiquinone biosynthesis, prokaryotes, chorismate (+ polyprenyl-PP) => ubiquinol (M00117)
  Glutathione biosynthesis, glutamate => glutathione (M00118)
  Coenzyme A biosynthesis, pantothenate => CoA (M00120)
  Heme biosynthesis, plants and bacteria, glutamate => heme (M00121)
  Biotin biosynthesis, pimeloyl-ACP/CoA => biotin (M00123)
  Pyridoxal phosphate biosynthesis, erythrose-4P => pyridoxal-P (M00124)
  Lipoic acid biosynthesis, plants and bacteria, octanoyl-ACP => dihydrolipoyl-E2/H (M00881)
  Molybdenum cofactor biosynthesis, GTP => molybdenum cofactor (M00880)
  Ubiquinone biosynthesis, O2-independent, prokaryotes, chorismate (+ polyprenyl-PP) => ubiquinol (M00989)
